Pathway: beta-Lactam resistance - Rhodopseudomonas sp. P2A-2r
KEGG pathway rhor01501
Organism: Rhodopseudomonas sp. P2A-2r (Prokaryotes > Bacteria > Alphaproteobacteria > Rhodopseudomonas)
Genes are placed on KEGG's reference pathway by orthology. The organism may not use every step.
Only part of this genome's gene assignments is listed here.
Class: Human Diseases > Drug resistance: antimicrobial

The beta-lactam antibiotics are the most widely used group of antibiotics, which exert their effect by interfering with the structural crosslinking of peptidoglycans in bacterial cell walls. Over the past decades, a rapid increase in the number of beta-lactam-resistant clinical isolates is observed. Bacterial resistance to beta-lactam antibiotics can be achieved by any of the following strategies: producing inactivating enzymes called beta-lactamases, altering the beta-lactam targets of penicillin-binding proteins (PBPs), reducing transport of beta-lactams into the periplasmic space via changes in porins, and using the mechanisms for exclusion of beta-lactams by way of efflux pumps. Resistance may result from intrinsic properties of organisms, through gene mutations, and through plasmid- and transposon-specified genes.

Interactions and regulation (reference wiring, genes placed by orthology):
  UDPMurNAc(oyl-L-Ala-D-gamma-Glu-L-Lys-D-Ala-D-Ala) inhibits ONR75_30380 [ampR].
  nagZ indirectly inhibits ONR75_30380 [ampR].
  blaOXA inhibits beta-Lactam antibiotics.
  beta-Lactam antibiotics inhibits ONR75_31800 [mrcA] and ONR75_27030 [acrA].
  bla inhibits beta-Lactam antibiotics.
  ONR75_27775 [bla2] inhibits beta-Lactam antibiotics.

Genes:
  nagZ (ONR75_19280): (GenBank) beta-N-acetylhexosaminidase [K01207; EC 3.2.1.52]
  ONR75_27030: efflux RND transporter periplasmic adaptor subunit [K03585]
  ONR75_31800: penicillin-binding protein [K05366; EC 2.4.99.28, 3.4.16.4]
  bla (ONR75_30375): (GenBank) class A beta-lactamase [K17836; EC 3.5.2.6]
  ONR75_27775: MBL fold metallo-hydrolase [K17837; EC 3.5.2.6]
  blaOXA (ONR75_14395): (GenBank) class D beta-lactamase [K17838; EC 3.5.2.6]
  ONR75_30380: LysR family transcriptional regulator [K17850]
